160490.10 (emmamglass/PATHGENN): Reactions with no subsystem
Organism: Streptococcus pyogenes M1 GAS
87 reactions and 74 genes.
Gene identifiers with a prefix, such as spy:SPy_1189, appear to be sequence matches in KEGG and can belong to other species.

reaction | equation | compartment | EC | gene rule | PMID
Citrate Oxaloacetate-Lyase (Forming Acetate From The Pro-S Carboxymethyl Group Of Citrate) | Citrate <-> Acetate + Oxaloacetate | cytosol | 4.1.3.6 | spy:SPy_1189 or spy:SPy_1186 or spy:SPy_1188 | -
Acetate:citrate-(pro-3S)-lyase(thiol-form) ligase (AMP-forming) | Citrate (pro-3S)-lyase (thiol form) + ATP + Acetate <-> Citrate (pro-3S)-lyase (acetyl form) + PPi + AMP + H+ | cytosol | 6.2.1.22 | spy:SPy_1192 | -
O3-Acetyl-L-serine acetate-lyase (adding hydrogen sulfide) | H2S2O3 + O-Acetyl-L-serine + trdrd <-> Acetate + H+ + Sulfite + L-Cysteine + trdox | cytosol | 2.5.1.47, 2.5.1.49 | mbry:B1812_01580 or spy:SPy_1618 | -
Hydrogen Sulfide Nadp Oxidoreductase | 3 H2O + NADP + H2S <-> Sulfite + NADPH + 5 H+ | cytosol | - | rpc:RPC_0660 or ble:BleG1_0799 | -
Amp,Sulfite:Thioredoxin-Disulfide Oxidoreductase(Adenosine-5'-Phosphosulfate-Forming) | APS + trdrd <-> AMP + H+ + Sulfite + trdox | cytosol | 1.8.4.10 | - | -
2'-Deoxyribonucleoside Triphosphate:Oxydized-Thioredoxin 2'-Oxidoreductase | 2'-Deoxyribonucleoside triphosphate + H2O + trdox <-> Ribonucleoside triphosphate + trdrd | cytosol | 1.17.4.2 | cace:CACET_c36640 | -
Protein biosynthesis | 0.5 L-Threonine + 0.05 L-Tryptophan + 0.5 L-Alanine + 0.25 L-Arginine + 0.5 L-Asparagine + 0.5 L-Aspartate + 0.05 L-Cysteine + 0.25 L-Glutamine + 0.5 L-Glutamate + 0.5 Glycine + 0.05 L-Histidine + 0.5 L-Isoleucine + 0.5 L-Leucine + 0.5 L-Lysine + 0.25 L-Methionine + 0.5 L-Phenylalanine + 0.25 L-Proline + 0.5 L-Serine + 0.25 L-Tyrosine + 0.5 L-Valine + H2O + 20 ATP -> Protein biosynthesis + 20 ADP + 20 Phosphate | cytosol | - | - | -
Biomass Reaction | 0.4 Protein biosynthesis + 0.15 RNA transcription + 0.05 DNA replication + 0.05 Lipid + 0.2 Cell Wall polymer + 0.2 Cofactor Pool + 20 H2O + 20 ATP -> Biomass + 20 ADP + 20 Phosphate | cytosol | - | - | -
Nadh2-Dependent Aspartate Dehydrogenase | H2O + L-Aspartate + NAD(P)+ <-> NH3 + Oxaloacetate + H+ + NADH-P-OR-NOP | cytosol | 1.4.1.21 | - | -
Dihydrodipicolinate Reductase | tetrahydrodipicolinate + NAD(P)+ <-> Dihydrodipicolinate + H+ + NADH-P-OR-NOP | cytosol | 1.3.1.26 | - | -
4-Aminobenzoate Hydroxylase | O2 + 2 H+ + ABEE + NADH-P-OR-NOP <-> p-Aminophenol + H2O + CO2 + NAD(P)+ | cytosol | 1.14.13.27 | - | -
UDP-N-acetyl-D-glucosamine:protein-O-beta-N-acetyl-D-glucosaminyl transferase | UDP-N-acetylglucosamine + [Protein]-L-serine <-> [Protein]-3-O-(N-acetyl-D-glucosaminyl)-L-serine + UDP | cytosol | 2.4.1.255 | boh:AKI39_10420 | -
rxn03282 | 5beta-Cholestane-3alpha,7alpha,26-triol + NAD <-> 3alpha,7alpha-Dihydroxy-5beta-cholestan-26-al + NADH + H+ | cytosol | 1.1.1.1 | std:SPPN_10495 | -
N-Acetylmuramoyl-Ala amidohydrolase | N-Acetylmuramoyl-Ala + H2O <-> N-Acetyl-D-muramoate + L-Alanine | cytosol | 3.5.1.28 | cdj:BFC22_03470 or strn:SNAG_0077 or ciu:G4D55_17695 or stk:STP_1257 or aoe:Clos_2439 or aur:HMPREF9243_1865 | -
ATP:adenylylsulfate 3'-phosphotransferase | Adenylylselenate + ATP <-> 3'-Phosphoadenylylselenate + ADP + H+ | cytosol | 2.7.1.25 | fer:FNB15_04195 or gur:Gura_3828 or rpe:RPE_1761 or bvl:BF3285c1_0489 | -
Dihydrolipoamide Dehydrogenase | Dihydrolipoamide + NAD <-> Lipoamide + NADH + H+ | cytosol | 1.8.1.4 | spy:SPy_1031 | -
3-Methyl-2-Oxobutanoate:Lipoamide Oxidoreductase(Decarboxylating And Acceptor-2-Methylpropanoylating) | H+ + 3-Methyl-2-oxobutanoate + Lipoamide -> S-(2-Methylpropionyl)-dihydrolipoamide + CO2 | cytosol | 1.2.4.4 | phm:PSMK_10410 | -
2-oxoisovalerate dehydrogenase, putative / 3-methyl-2-oxobutanoate dehydrogenase, putative / branched-chain alpha-keto acid dehydrogenase E1 alpha subunit, putative | 2-Oxo-3-methylvalerate + H+ + Lipoamide <-> S-(2-Methylbutanoyl)-dihydrolipoamide + CO2 | cytosol | 1.2.4.4 | phm:PSMK_10410 | -
PYRUVATEDECARB-RXN | Pyruvate + H+ + Lipoamide -> CO2 + S-Acetyldihydrolipoamide | cytosol | 1.2.4.1 | spy:SPy_1026 or spz:M5005_Spy0752 | -
precorrin-6Y C5,15-methyltransferase (decarboxylating) | Cobalt-precorrin 6B + 2 S-Adenosyl-L-methionine <-> Cobalt-precorrin 8 + CO2 + 2 S-Adenosyl-homocysteine + H+ | cytosol | 2.1.1.132 | mfe:Mefer_0878 or ful:C4N20_15065 or eav:EH197_13965 | -
[enzyme]-S-sulfanylcysteine:tRNA-uridine sulfurtransferase(ATP-hydrolysing) | tRNA uridine + C15812 + ATP <-> tRNA containing s2U + C15811 + PPi + AMP | cytosol | 2.8.1.4 | spy:SPy_2188 | -
Purine-Nucleoside:Phosphate Ribosyltransferase | Purine + Ribose 1-phosphate -> Nebularine + Phosphate | cytosol | 2.4.2.1 | spy:SPy_0892 or spy:SPy_0894 | -
6-Phospho-Beta-D-Glucosyl-(1->4)-D-Glucose 6-Phosphoglucohydrolase | cellobiose 6-phoshate + H2O <-> beta-D-Glucose + beta-D-Glucose 6-phosphate | cytosol | 3.2.1.86 | spy:SPy_0574 or spy:SPy_1328 or sof:NCTC11214_02786 | -
3'(2'),5'-BISPHOSPHATE-NUCLEOTIDASE-RXN | Adenosine 3-5-bisphosphate + H2O -> Phosphate + AMP | cytosol | 3.1.3.7 | roc:HF520_08895 or dal:Dalk_2742 or spy:SPy_0720 or kst:KSMBR1_2007 | -
Pled | 2 GTP <-> cdiGMP + 2 PPi + 2 H+ | cytosol | 2.7.7.65 | pfac:PFJ30894_00939 or mac:MA_2445 or pgo:FSB84_16470 or pht:BLM14_10260 or nam:NAMH_1049 or asoc:CB4_03438 | -
Cyanoglycoside glucohydrolase | Cyanoglycoside + H2O <-> Cyanohydrin + D-Glucose | cytosol | 3.2.1.21 | noa:BKM31_32915 or spy:SPy_1599 | -
B-Galactosidase | Galactose + D-Glucose -> LACT + H2O | cytosol | 3.2.1.108, 3.2.1.23 | spy:SPy_1586 | -
tRNA-guanine:queuine tRNA-ribosyltransferase | Base Q + tRNA guanine <-> tRNA queuine + Guanine | cytosol | 2.4.2.29 | spy:SPy_0203 or psf:PSE_3210 | -
Monocarboxylic acid amide amidohydrolase | Monocarboxylic acid amide + H2O <-> Carboxylic acid + NH3 | cytosol | 3.5.1.4 | spy:SPy_0902 or vei:Veis_0353 or lagg:B0E33_10030 | -
Udp Glucose Nad 6 Oxidoreductase | H2O + NAD + UDP-glucose -> UDPglucuronate + NADH + 4 H+ | cytosol | - | spy:SPy_0542 or sst:SSUST3_0748 or spy:SPy_2201 | -
Atp:L-Selenomethione S-Adenosyltransferase | Selenomethionine + H2O + ATP <-> Se-Adenosylselenomethionine + Phosphate + PPi + H+ | cytosol | 2.5.1.6 | spy:SPy_0538 or spy:SPy_1359 | -
Udp-Glucose:1,2-Diacyl-3-O-(Alpha-D-Glucopyranosyl)-Sn-Glycerol (1->2) Glucosyltransferase | 1,2-Diacyl-3-O-(alpha-D-glucopyranosyl)-sn-glycerol + UDP-glucose <-> Glcalpha1->2Glcalpha1->3acyl2Gro + UDP | cytosol | 2.4.1.208 | abae:CL176_09770 or spy:SPy_0515 | -
ATP:N-acetyl-D-glucosamine 1-phosphotransferase | N-Acetyl-beta-D-glucosamine + ATP <-> 2-acetamido-2-deoxy-1-O-phosphonato-alpha-D-glucopyranose + ADP + H+ | cytosol | 2.7.1.162 | cgrn:4412665_01849 or sgn:SGRA_0649 | -
Fructokinase | ATP + D-Fructose <-> ADP + H+ + D-fructose-6-phosphate | cytosol | 2.7.1.1, 2.7.1.4 | spy:SPy_1811 | -
CTP:tRNA cytidylyltransferase | tRNA with a 3' cytidine + CTP <-> tRNA with a 3' CC + PPi + H+ | cytosol | 2.7.7.72 | asac:ATHSA_1830 or spz:M5005_Spy0673 or cni:Calni_0967 or jpo:G7058_11125 | -
ATP:tRNA adenylyltransferase | tRNA with a 3' CC + ATP <-> tRNA with a 3' CCA end + PPi + H+ | cytosol | 2.7.7.72 | asac:ATHSA_1830 or spz:M5005_Spy0673 or cni:Calni_0967 or jpo:G7058_11125 | -
Nicotinate Nucleotide Pyrophosphate Phosphoribosyltransferase Carboxylating | 3 Quinolinate + H+ + 5 PRPP -> 13 CO + 6 PPi + 3 Nicotinate ribonucleotide | cytosol | - | spy:SPy_0197 | -
2-dehydro-L-idonate:NADP+ 5-oxidoreductase | 2-Dehydro-D-galactonate + NADP <-> 2,5-diketo-D-gluconate + NADPH + H+ | cytosol | 1.1.1.274 | shy:SHJG_0670 | -
4-(phosphonooxy)threonine:NAD oxidoreductase | NAD + 4-(Phosphonooxy)-threonine -> NADH + CO2 + 3-Amino-2-oxopropyl phosphate | cytosol | 1.1.1.262 | rhj:HZY79_12550 | -
glutathione-disulfide reductase | NADH + H+ + Oxidized glutathione <-> NAD + 2 GSH | cytosol | 1.8.1.7 | spy:SPy_0813 | -
Acylphosphatase | H2O + 1,3-Bisphospho-D-glycerate -> Phosphate + H+ + 3-Phosphoglycerate | cytosol | 3.6.1.7 | spy:SPy_0352 | -
myristoyl-UDP-glucosyltransferase (monoglucosyl) | 1,2-Diacyl-sn-glycerol ditetradecanoyl + UDP-glucose <-> Monoglucosyl-1,2 dimyristoylglycerol + UDP | cytosol | - | - | -
Lipid composition | 0.005 Phosphatidylglycerophosphate ditetradecanoyl + 0.005 Diglucosyl-1,2 dipalmitoylglycerol + 0.005 Diglucosyl-1,2 dimyristoylglycerol + 0.005 Phosphatidylglycerophosphate dihexadecanoyl + 0.005 Phosphatidylglycerol dioctadecanoyl + 0.005 Monoglucosyl-1,2 dipalmitoylglycerol + 0.005 Monoglucosyl-1,2 dimyristoylglycerol -> Lipid | cytosol | - | - | -
myristoyl-UDP-glucosyltransferase (diglucosyl) | UDP-glucose + Monoglucosyl-1,2 dimyristoylglycerol <-> UDP + Diglucosyl-1,2 dimyristoylglycerol | cytosol | - | - | -
palmitoyl-UDP-glucosyltransferase (monoglucosyl) | 1,2-Diacyl-sn-glycerol dihexadecanoyl + UDP-glucose <-> Monoglucosyl-1,2 dipalmitoylglycerol + UDP | cytosol | - | - | -
palmitoyl-UDP-glucosyltransferase (diglucosyl) | UDP-glucose + Monoglucosyl-1,2 dipalmitoylglycerol <-> UDP + Diglucosyl-1,2 dipalmitoylglycerol | cytosol | - | - | -
Teichoic acid biosynthesis | N-Acetyl-beta-D-mannosaminyl-1,4-N-acetyl-D- glucosaminyldiphosphoundecaprenol + CDPglycerol -> Teichoic acid + CMP | cytosol | - | - | -
Gram positive cell wall biosynthesis | 0.05 Teichoic acid + 1.5 generic peptidoglycan (mass) -> Cell Wall polymer | cytosol | - | - | -
nitrite oxidase | O2 + 2 Nitrite -> 2 Nitrate + 2 H+ | cytosol | - | - | -
Nitrite:Nitrite Oxidoreductase | 3 Nitrite <-> H2O + H+ + Nitrate + 2 NO | cytosol | 1.7.6.1 | - | -
rxn40643_c | 3 Reduced-flavodoxins + 4 O2 + 2 L-Arginine + 4 H+ <-> 3 Oxidized-flavodoxins + 4 H2O + 2 Citrulline + 2 NO | cytosol | 1.14.14.47 | - | -
Lumped Isoleucine Synthesis | 2-Aceto-2-hydroxybutanoate + NADPH + H+ <-> H2O + NADP + 3MOP | cytosol | 1.1.1.86, 4.2.1.9 | - | -
DNA replication | dATP + 0.5 dCTP + TTP + 0.5 dGTP + 4 ATP + H2O -> DNA replication + 4 ADP + 4 Phosphate + PPi | cytosol | - | - | -
Methylenetetrahydrofolate Reductase 1 (Mthfr1) | FADH2 + 5-10-Methylenetetrahydrofolate <-> FAD + 5-Methyltetrahydrofolate | cytosol | 1.5.1.20, 1.7.99.5 | - | -
Methenyltetrahydrofolate cyclohydrolase | H2O + 5-Methyltetrahydrofolate -> 4 H+ + 10-Formyltetrahydrofolate | cytosol | 3.5.4.9 | - | -
Peptidoglycan synthesis | Undecaprenyl-diphospho-N-acetylmuramoyl-(N-acetylglucosamine)-L-alanyl-gamma-D-glutamyl-L-lysyl-D-alanyl-D-alanine + Undecaprenyl-diphospho-N-acetylmuramoyl--N-acetylglucosamine-L-ala-D-glu-meso-2-6-diaminopimeloyl-D-ala-D-ala + 4 ATP + H2O -> generic peptidoglycan (mass) + Bactoprenyl diphosphate + 0.5 D-Alanine + 4 ADP + 4 Phosphate | cytosol | - | - | -
Udp-N-Acetylmuramoyl-L-Alanyl-Gamma-D-Glutamyl-L-Lysyl-D-Alanyl-D-Alanine Carboxypeptidase | H2O + UDP-N-acetylmuramoyl-L-alanyl-D-glutamyl-L-lysyl-D-alanyl-D-alanine <-> UDP-N-acetylmuramoyl-L-alanyl-D-glutamyl-L-lysyl-D-alanine + D-Alanine | cytosol | 3.4.17.8 | - | -
UDP-N-acetylmuramoyl-L-alanyl-gamma-D-glutamyl-L-lysyl-D-alanyl-D-alanine carboxypeptidase | H2O + UDPMurAc(oyl-L-Ala-D-gamma-Glu-L-Lys-D-Ala-D-Ala) <-> D-Alanine + UDP-N-acetylmuramoyl-L-alanyl-D-glutamyl-L-lysyl-D-alanine | cytosol | - | - | -
diacylglycerol kinase (n-C16:0) | ATP + 1,2-Diacyl-sn-glycerol dihexadecanoyl <-> ADP + 1,2-dihexadecanoyl-sn-glycerol 3-phosphate | cytosol | 2.7.1.107 | - | -
CDP-diacylglycerol synthetase (n-C16:0) | 1,2-dihexadecanoyl-sn-glycerol 3-phosphate + CTP <-> PPi + H+ + CDP-1,2-dihexadecanoylglycerol | cytosol | 2.7.7.41 | - | -
Phosphatidylglycerol synthase (n-C16:0) | CDP-1,2-dihexadecanoylglycerol + Glycerol-3-phosphate <-> Phosphatidylglycerophosphate dihexadecanoyl + CMP | cytosol | 2.7.8.5 | - | -
Phospholipase A1 (phosphatidate, n-C16:0) (periplasm) | H2O + 1,2-dihexadecanoyl-sn-glycerol 3-phosphate <-> H+ + Palmitate + 2-hexadecanoyl-sn-glycerol 3-phosphate | cytosol | 3.1.1.32 | - | -
Lysophospholipase L2 (2-acylglycerophosphotidate, n-C16:0) | 2-hexadecanoyl-sn-glycerol 3-phosphate + H2O <-> 2 H+ + Glycerol-3-phosphate + Palmitate | cytosol | 3.1.1.5 | - | -
Lysophospholipase L2 (2-acylglycerophosphotidate, n-C18:0) | 2-octadecanoyl-sn-glycerol 3-phosphate + H2O <-> ocdca + 2 H+ + Glycerol-3-phosphate | cytosol | 3.1.1.5 | - | -
Phosphatidylglycerol synthase (n-C14:0) | CDP-1,2-ditetradecanoylglycerol + Glycerol-3-phosphate <-> CMP + Phosphatidylglycerophosphate ditetradecanoyl | cytosol | 2.7.8.5 | - | -
glycerol-3-phosphate acyltransferase (C14:0) | Glycerol-3-phosphate + Myristoyl-ACP <-> ACP + 1-tetradecanoyl-sn-glycerol 3-phosphate | cytosol | 2.3.1.15 | - | -
1-tetradecanoyl-sn-glycerol 3-phosphate O-acyltransferase (n-C14:0) | 1-tetradecanoyl-sn-glycerol 3-phosphate + H+ + Myristoyl-ACP <-> 1,2-ditetradecanoyl-sn-glycerol 3-phosphate + ACP | cytosol | 2.3.1.51 | - | -
CDP-diacylglycerol synthetase (n-C14:0) | CTP + 1,2-ditetradecanoyl-sn-glycerol 3-phosphate <-> PPi + H+ + CDP-1,2-ditetradecanoylglycerol | cytosol | 2.7.7.41 | - | -
diacylglycerol kinase (n-C14:0) | ATP + 1,2-Diacyl-sn-glycerol ditetradecanoyl <-> ADP + 1,2-ditetradecanoyl-sn-glycerol 3-phosphate | cytosol | 2.7.1.107 | - | -
Phospholipase A1 (phosphatidate, n-C18:0) (periplasm) | 1,2-dioctadecanoyl-sn-glycerol 3-phosphate + H2O <-> H+ + ocdca + 2-octadecanoyl-sn-glycerol 3-phosphate | cytosol | 3.1.1.32 | - | -
mevalonate kinase (utp) | UTP + Mevalonic acid <-> UDP + H+ + 5-phosphomevalonate | cytosol | - | - | -
Utp-Monosaccharide-1-Phosphate Uridylyltransferase | UTP + N-Acetyl-D-glucosamine1-phosphate <-> PPi + UDP-N-acetyl-D-mannosamine | cytosol | 2.7.7.64 | - | -
L-homocysteine hydrogen-sulfide-lyase | Homocysteine <-> H+ + H2S + 2-Aminobut-2-enoate | cytosol | 4.4.1.2 | - | -
RNA transcription | 0.5 CTP + 0.5 UTP + 2 ATP + 0.5 GTP + H2O -> RNA transcription + 2 ADP + 2 Phosphate + PPi | cytosol | - | - | -
Benzoate,NADH:oxygen oxidoreductase (1,2-hydroxylating, | Benzoate + NADH + O2 -> NAD + CO2 + Catechol | cytosol | 1.14.12.10 | - | -
Fatty acid oxidation (octadecanoate) | 8 NADH + PPi + AMP + 9 Acetyl-CoA + 9 H+ + 8 FADH2 -> 8 H2O + ATP + 8 NAD + 9 CoA + 8 FAD + ocdca | cytosol | - | - | -
Fatty acid oxidation (n-C16:0) | 7 NADH + PPi + AMP + 8 Acetyl-CoA + 8 H+ + 7 FADH2 -> 7 H2O + ATP + 7 NAD + 8 CoA + 7 FAD + Palmitate | cytosol | - | - | -
Cofactor Pool | 0.005 Mn2+ + 0.005 Mg + 0.005 K+ + 0.005 BIOT + 0.005 PAN + 0.005 Pyridoxol + 0.005 Folate + 0.005 Nicotinamide + 0.005 ABEE + 0.005 Riboflavin + 0.005 Thiamin + 0.005 Co2+ + 0.005 Na+ + 0.005 Ca2+ + 0.005 Fe2+ + 0.005 Cl- + 0.005 Acetyl-CoA + 0.0005 CoA + 0.0005 FAD + 0.005 NAD + 0.005 NADH + 0.005 NADP + 0.005 NADPH + 0.005 ATP + 0.005 ADP + 0.5 Phosphate + 0.005 PPi + 0.005 GTP + 0.005 GDP -> Cofactor Pool | cytosol | - | - | -
Fatty acid oxidation (Dodecanoate, Lauric Acid, C12:0) | 5 NADH + PPi + AMP + 6 Acetyl-CoA + 6 H+ + 5 FADH2 -> 5 H2O + ATP + 5 NAD + 6 CoA + 5 FAD + ddca | cytosol | - | - | -
Sodium Pump | H2O [extracellular] + ATP [cytosol] + 2 K+ [extracellular] + 3 Na+ [extracellular] <-> ADP [cytosol] + Phosphate [cytosol] + H+ [cytosol] + 2 K+ [cytosol] + 3 Na+ [cytosol] | several | 3.6.3.9, 7.2.2.l | - | -
Ornithine Ketoacid Aminotransferase | Ornithine + p-hydroxyphenylpyruvate <-> L-Tyrosine + L-Glutamate5-semialdehyde | cytosol | 2.6.1.13 | - | -
L Glutamate Ferredoxin Oxidoreductase Transaminating | 10 2-Oxoglutarate + 10 L-Glutamine + 20 H+ + 7 Reducedferredoxin <-> 20 L-Glutamate + 7 Oxidizedferredoxin | cytosol | - | - | -
rxn41598_c | 40 H2O + 40 ATP + N2 + 12 Reduced-ferredoxins <-> 40 ADP + 40 Phosphate + 2 NH3 + 26 H+ + 3 H2 + 12 Oxidized-ferredoxins | cytosol | 1.18.6.2 | - | -
Acetyl-Coa Carboxylase (Biotin-Dependent) | Carboxybiotin-carboxyl-carrier protein + Acetyl-CoA <-> Holo-[carboxylase] + Malonyl-CoA | cytosol | 6.4.1.2 | spy:SPy_1744 or spy:SPy_1743 | -
biotin carboxylase | ATP + H2CO3 + Holo-[carboxylase] <-> ADP + Phosphate + H+ + Carboxybiotin-carboxyl-carrier protein | cytosol | 6.3.4.14 | spy:SPy_1745 | -
cardiolipin synthase (periplasmic, n-C18:0) | 2 Phosphatidylglycerol dioctadecanoyl <-> cardiolipin tetraoctadecanoyl + Glycerol | cytosol | - | - | -
cardiolipin hydrolase (periplasm, n-C18:0) | cardiolipin tetraoctadecanoyl + H2O <-> 1,2-dioctadecanoyl-sn-glycerol 3-phosphate + Phosphatidylglycerol dioctadecanoyl | cytosol | - | - | -